# Cardiolipin Biosynthesis CL(13:0/15:0/18:0/25:0) (SMP0666637)

Organism: Rattus norvegicus
Category: Metabolite Pathway / Metabolic
Propagated by homology from SMP0225944

## Description
Cardiolipin (CL) is an important component of the inner mitochondrial membrane where it constitutes about 20% of the total lipid composition. It is essential for the optimal function of numerous enzymes that are involved in mitochondrial energy metabolism (Wikipedia). Cardiolipin biosynthesis occurs mainly in the mitochondria, but there also exists an alternative synthesis route for CDP-diacylglycerol that takes place in the endoplasmic reticulum. This second route may supplement this pathway. All membrane-localized enzymes are coloured dark green in the image. First, dihydroxyacetone phosphate (or glycerone phosphate) from glycolysis is used by the cytosolic enzyme glycerol-3-phosphate dehydrogenase [NAD(+)] to synthesize sn-glycerol 3-phosphate. Second, the mitochondrial outer membrane enzyme glycerol-3-phosphate acyltransferase esterifies an acyl-group to the sn-1 position of sn-glycerol 3-phosphate to form 1-acyl-sn-glycerol 3-phosphate (lysophosphatidic acid or LPA). Third, the enzyme 1-acyl-sn-glycerol-3-phosphate acyltransferase converts LPA into phosphatidic acid (PA or 1,2-diacyl-sn-glycerol 3-phosphate) by esterifying an acyl-group to the sn-2 position of the glycerol backbone. PA is then transferred to the inner mitochondrial membrane to continue cardiolipin synthesis. Fourth, magnesium-dependent phosphatidate cytidylyltransferase catalyzes the conversion of PA into CDP-diacylglycerol. Fifth, CDP-diacylglycerol--glycerol-3-phosphate 3-phosphatidyltransferase synthesizes phosphatidylglycerophosphate (PGP). Sixth, phosphatidylglycerophosphatase and protein-tyrosine phosphatase dephosphorylates PGP to form phosphatidylglycerol (PG). Last, cardiolipin synthase catalyzes the synthesis of cardiolipin by transferring a phosphatidyl group from a second CDP-diacylglycerol to PG. It requires a divalent metal cation cofactor.

## References
PMID 15057822, PMID 22673903, PMID 15489334, PMID 15632090